Glyoxylate and dicarboxylate metabolism in Salmonella enterica subsp enterica serovar Paratyphi A str ATCC 9150
Subsystem of AGORA2 Salmonella enterica subsp enterica serovar Paratyphi A str ATCC 9150, a genome-scale metabolic model of Salmonella enterica subsp enterica serovar Paratyphi A str ATCC 9150, version 2.01. It holds 14 reactions and 33 genes.

1. 2-Hydroxy-3-oxoadipate glyoxylate-lyase (carboxylating)
   2-Hydroxy-3-oxoadipate + CO2 <=> 2-Oxoglutarate + glyoxylate + H+  (cytosol)
   Genes: SEEPA511_RS16445

2. glyoxalate carboligase, EC 4.1.1.47
   2 glyoxylate + H+ => 2-Hydroxy-3-oxopropanoate + CO2  (cytosol)
   Genes: WP_001096860.1 or SEEPA511_RS07385
   MetaNetX MNXR2736

3. hydroxypyruvate isomerase, EC 5.3.1.22
   3-hydroxypyruvate <=> 2-Hydroxy-3-oxopropanoate  (cytosol)
   Genes: SEEPA511_RS07390 or WP_000943590.1 or SEEPA511_RS04830
   MetaNetX MNXR3014

4. tartronate semialdehyde reductase irreversible
   2-Hydroxy-3-oxopropanoate + H+ + NADH => D-glycerate + NAD+  (cytosol)
   Genes: (WP_000178106.1 or SEEPA511_RS02975 or SEEPA511_RS07395 or WP_000765817.1) or (WP_000178106.1 or WP_000765817.1 or SEEPA511_RS07395 or SEEPA511_RS02975)

5. Glycerate Kinase, EC 2.7.1.165, 2.7.1.31
   ATP + D-glycerate => D-Glycerate 2-phosphate + ADP + H+  (cytosol)
   Genes: SEEPA511_RS11960 or SEEPA511_RS17105
   KEGG R08572; MetaNetX MNXR100329

6. tartronate semialdehyde reductase, NADP, EC 1.1.1.60
   2-Hydroxy-3-oxopropanoate + H+ + NADPH <=> D-glycerate + NADP+  (cytosol)
   Genes: (WP_000178106.1 or SEEPA511_RS02975 or WP_000765817.1 or SEEPA511_RS07395) or (SEEPA511_RS07395 or WP_000765817.1 or SEEPA511_RS02975 or WP_000178106.1)
   MetaNetX MNXR6034

7. Glyoxylate Oxidase
   glyoxylate + H2O + NAD+ => 2 H+ + NADH + oxalate(2-)  (cytosol)
   Genes: WP_001097673.1 or WP_000153505.1 or WP_000183989.1 or SEEPA511_RS03620 or WP_001286409.1
   MetaNetX MNXR100304

8. Glyoxylate synthase, reversible, EC 2.3.3.9
   CoA + H+ + L-malate <=> Acetyl-CoA + glyoxylate + H2O  (cytosol)
   Genes: 295319.3.3990_44.peg
   MetaNetX MNXR3388

9. formamidase, EC 3.5.1.49
   Formamide + H2O => Formate + Ammonium  (cytosol)

10. Formate Dehydrogenase, EC 1.2.1.2
   Formate + NAD+ => CO2 + NADH  (cytosol)
   Genes: SEEPA511_RS12515 or SEEPA511_RS12520 or SEEPA511_RS22235 or SEEPA511_RS22250 or SEEPA511_RS22245 or SEEPA511_RS22230
   Rhea 15988; KEGG R00519; MetaNetX MNXR99475

11. lacaldehyde reductase (S-propane-1,2-diol forming), EC 1.1.1.77
   H+ + (S)-lactaldehyde + NADH <=> (S)-propane-1,2-diol + NAD+  (cytosol)
   Genes: (WP_000013562.1 or WP_000009249.1 or SEEPA511_RS04485) or (WP_000013562.1 or WP_000009249.1 or SEEPA511_RS04485)
   Rhea 15936; KEGG R02258; MetaNetX MNXR95714

12. Phosphoglycolate Phosphatase, EC 3.1.3.18
   2-phosphonatoglycolate(3-) + H2O => glycolate + phosphate  (cytosol)
   Genes: SEEPA511_RS01780 or WP_001038039.1
   MetaNetX MNXR4193

13. L(+)-tartrate dehydratase, EC 4.2.1.32
   L-tartrate => H2O + Oxaloacetate  (cytosol)
   Genes: SEEPA511_RS02445 or (SEEPA511_RS03200 or SEEPA511_RS02440)
   MetaNetX MNXR8544

14. (R,R)-Tartrate epimerase
   L-tartrate <=> meso-Tartrate  (cytosol)
   Genes: WP_024146964.1